Glycine, serine and threonine metabolism in an organism or community that the file does not name
Subsystem of MEint14260 (celawson87/reverseEcology), a genome-scale metabolic model of an organism or community that the file does not name. It holds 13 reactions and 18 genes.
The model file names no subsystems; reactions are grouped by the subsystem or pathway that their identifiers have in BiGG, VMH, KEGG or MetaCyc, so a group may be only a fragment of its pathway.

1. 3-Phospho-D-glycerate:NAD+ 2-oxidoreductase, EC 1.1.1.95
   NAD + 3-Phosphoglycerate <-> NADH + H+ + 3-Phosphonooxypyruvate  (cytosol)
   Genes: MEint14260_CDS_1997 or MEint14260_CDS_1650

2. 3-Phosphoserine:2-oxoglutarate aminotransferase, EC 2.6.1.52
   2-Oxoglutarate + phosphoserine <-> L-Glutamate + 3-Phosphonooxypyruvate  (cytosol)
   Genes: MEint14260_CDS_3131

3. ATP:L-homoserine O-phosphotransferase, EC 2.7.1.39
   ATP + L-Homoserine <-> ADP + O-Phospho-L-homoserine  (cytosol)
   Genes: MEint14260_CDS_2831

4. O-Phospho-L-homoserine phospho-lyase (adding water), EC 4.2.3.1, 4.2.99.2
   H2O + O-Phospho-L-homoserine -> Phosphate + H+ + L-Threonine  (cytosol)
   Genes: MEint14260_CDS_2270

5. L-Threonine acetaldehyde-lyase, EC 4.1.2.5
   L-Threonine <-> Glycine + Acetaldehyde  (cytosol)
   Genes: MEint14260_CDS_2403

6. glycine:lipoylprotein oxidoreductase (decarboxylating and, EC 1.4.4.2
   Glycine + H+ + Lipoylprotein -> CO2 + S-Aminomethyldihydrolipoylprotein  (cytosol)
   Genes: MEint14260_CDS_2400 or MEint14260_CDS_2936

7. 5,10-Methylenetetrahydrofolate:glycine hydroxymethyltransferase, EC 2.1.2.1
   H2O + Glycine + 5-10-Methylenetetrahydrofolate <-> L-Serine + Tetrahydrofolate  (cytosol)
   Genes: MEint14260_CDS_1743 or MEint14260_CDS_2432

8. L-Serine hydro-lyase (adding indoleglycerol-phosphate), EC 4.2.1.20
   L-Serine + Indoleglycerol phosphate -> H2O + L-Tryptophan + Glyceraldehyde3-phosphate  (cytosol)
   Genes: MEint14260_CDS_2176 and MEint14260_CDS_3080

9. ATP:L-aspartate 4-phosphotransferase, EC 2.7.2.4
   ATP + L-Aspartate + H+ <-> ADP + 4-Phospho-L-aspartate  (cytosol)
   Genes: MEint14260_CDS_1948

10. L-Aspartate-4-semialdehyde:NADP+ oxidoreductase (phosphorylating), EC 1.2.1.11
   NADPH + 4-Phospho-L-aspartate -> NADP + Phosphate + L-Aspartate4-semialdehyde  (cytosol)
   Genes: MEint14260_CDS_1950

11. dihydrolipoylprotein:NAD+ oxidoreductase, EC 1.8.1.4
   NAD + Dihydrolipolprotein <-> NADH + H+ + Lipoylprotein  (cytosol)
   Genes: MEint14260_CDS_2387 or (unknown gene and (MEint14260_CDS_2400 or MEint14260_CDS_2936))

12. L-O-Phosphoserine phosphohydrolase, EC 3.1.3.3
   H2O + phosphoserine -> Phosphate + L-Serine + H+  (cytosol)
   Genes: MEint14260_CDS_1800 or MEint14260_CDS_2786

13. choline dehydrogenase, EC 1.1.1.1
   NAD + Choline <-> NADH + H+ + Betaine aldehyde  (cytosol)
   Genes: MEint14260_CDS_2232

Genes: MEint14260_CDS_2403, MEint14260_CDS_1997, MEint14260_CDS_1650, MEint14260_CDS_2400, MEint14260_CDS_2936, MEint14260_CDS_2270, MEint14260_CDS_2176, MEint14260_CDS_3080, MEint14260_CDS_3131, MEint14260_CDS_2831, MEint14260_CDS_1743, MEint14260_CDS_2432, MEint14260_CDS_1948, MEint14260_CDS_1950, MEint14260_CDS_2387, MEint14260_CDS_1800, MEint14260_CDS_2786, MEint14260_CDS_2232